# Microbial metabolism in diverse environments - Sulfurimonas sp. CVO
KEGG pathway sulc01120
Organism: Sulfurimonas sp. CVO (Prokaryotes > Bacteria > Campylobacterota > Sulfurimonas)
The steps and any description are KEGG's general ones. This genome's genes are matched to them by orthology.
Class: Pathway map

[Pentose phosphate pathway, non-oxidative phase, fructose-6P => ribose-5P (module M00007, complete in this genome)]
Step 1: D-Fructose 6-phosphate + D-Glyceraldehyde 3-phosphate <=> D-Erythrose 4-phosphate + D-Xylulose 5-phosphate (R01067, EC 2.2.1.1). Catalysed by transketolase: tkt (CVO_08110).
Step 2: D-Erythrose 4-phosphate + D-Fructose 6-phosphate <=> Sedoheptulose 7-phosphate + D-Glyceraldehyde 3-phosphate. Sedoheptulose 7-phosphate + D-Glyceraldehyde 3-phosphate <=> D-Erythrose 4-phosphate + D-Fructose 6-phosphate (R08575, EC 2.2.1.2). Catalysed by transaldolase: CVO_07435.
Step 3: Sedoheptulose 7-phosphate + D-Glyceraldehyde 3-phosphate <=> D-Ribose 5-phosphate + D-Xylulose 5-phosphate (R01641, EC 2.2.1.1). Catalysed by transketolase: tkt.
Step 4: D-Xylulose 5-phosphate <=> D-Ribulose 5-phosphate. D-Ribulose 5-phosphate <=> D-Xylulose 5-phosphate (R01529, EC 5.1.3.1). Catalysed by ribulose-phosphate 3-epimerase: rpe (CVO_02100).
Step 5: D-Ribulose 5-phosphate <=> D-Ribose 5-phosphate. D-Ribose 5-phosphate <=> D-Ribulose 5-phosphate (R01056, EC 5.3.1.6). Catalysed by ribose 5-phosphate isomerase B: rpiB (CVO_04275).

[Denitrification, nitrate => nitrogen (module M00529, complete in this genome)]
Step 1: Nitrate <=> Nitrite. Nitrite + Acceptor + H2O <=> Nitrate + Reduced acceptor (R00798, EC 1.7.99.-). Catalysed by nitrate reductase (cytochrome): napA (CVO_02380); nitrate reductase (cytochrome), electron transfer subunit: CVO_02365.
Alternative to step 1: Nitrate => Nitrite. 2 Ferrocytochrome + Nitrate <=> 2 Ferricytochrome + Nitrite + H2O (R03071, EC 1.9.6.1). Catalysed by nitrate reductase (cytochrome): napA.
Step 2: Nitrite <=> Nitric oxide. Nitric oxide + H2O + Ferricytochrome c <=> Nitrite + Ferrocytochrome c + H+ (R00783, EC 1.7.2.1). Catalysed by nitrite reductase (NO-forming) / hydroxylamine reductase: CVO_00310. Alternatively: Nitric oxide + H2O + Oxidized azurin <=> Nitrite + Reduced azurin + H+ (R00785, EC 1.7.2.1). Catalysed by nitrite reductase (NO-forming) / hydroxylamine reductase: CVO_00310.
Step 3: Nitric oxide <=> Nitrous oxide. 2 Nitric oxide + 2 Ferrocytochrome c + 2 H+ <=> Nitrous oxide + 2 Ferricytochrome c + H2O (R00294, EC 1.7.2.5). Catalysed by nitric oxide reductase subunit C: CVO_03555; nitric oxide reductase subunit B: CVO_03560.
Step 4: Nitrous oxide <=> Nitrogen. Nitrogen + 2 Ferricytochrome c + H2O <=> Nitrous oxide + 2 Ferrocytochrome c + 2 H+ (R02804, EC 1.7.2.4). Catalysed by nitrous-oxide reductase: nosZ (CVO_03425), nosZ (CVO_03535).

[Phosphate acetyltransferase-acetate kinase pathway, acetyl-CoA => acetate (module M00579, complete in this genome)]
Step 1: Acetyl-CoA <=> Acetyl phosphate. Acetyl-CoA + Orthophosphate <=> CoA + Acetyl phosphate (R00230, EC 2.3.1.8). Catalysed by phosphate acetyltransferase: CVO_09190.
Step 2: Acetyl phosphate <=> Acetate. ATP + Acetate <=> ADP + Acetyl phosphate (R00315, EC 2.7.2.1). Catalysed by acetate kinase: CVO_09195.

[Reductive citrate cycle (Arnon-Buchanan cycle) (module M00173, partly present)]
Step 1: Acetyl-CoA <=> Pyruvate. 2 Reduced ferredoxin + Acetyl-CoA + CO2 + 2 H+ <=> 2 Oxidized ferredoxin + Pyruvate + CoA (R01196, EC 1.2.7.1, 1.2.7.11). Catalysed by pyruvate ferredoxin oxidoreductase alpha subunit: CVO_00640; pyruvate ferredoxin oxidoreductase beta subunit: CVO_00645; pyruvate ferredoxin oxidoreductase delta subunit: CVO_00635; 2-oxoglutarate/2-oxoacid ferredoxin oxidoreductase subunit alpha: CVO_04585; 2-oxoglutarate/2-oxoacid ferredoxin oxidoreductase subunit beta: CVO_04580. Alternatively: Pyruvate + CoA + Oxidized flavodoxin <=> Acetyl-CoA + CO2 + Reduced flavodoxin (R10866, EC 1.2.8.1). Catalysed by pyruvate synthase (flavodoxin) subunit A: CVO_00640; pyruvate synthase (flavodoxin) subunit B: CVO_00645; pyruvate synthase (flavodoxin) subunit C: CVO_00630; pyruvate synthase (flavodoxin) subunit D: CVO_00635.
Step 2: Pyruvate <=> Phosphoenolpyruvate. ATP + Pyruvate + H2O <=> AMP + Phosphoenolpyruvate + Orthophosphate (R00199, EC 2.7.9.2). Catalysed by pyruvate, water dikinase: CVO_09220.
Step 3: Phosphoenolpyruvate <=> Oxaloacetate. Reaction R00345. No gene is listed for this step.
Alternative to steps 2-3: Pyruvate <=> Oxaloacetate. ATP + Pyruvate + HCO3- <=> ADP + Orthophosphate + Oxaloacetate (R00344, EC 6.4.1.1). Catalysed by pyruvate carboxylase subunit B: CVO_03670.
Step 4: Oxaloacetate <=> (S)-Malate. (S)-Malate + NAD+ <=> Oxaloacetate + NADH + H+ (R00342, EC 1.1.1.37). Catalysed by malate dehydrogenase: mdh (CVO_04610).
Step 5: (S)-Malate <=> Fumarate. (S)-Malate <=> Fumarate + H2O (R01082, EC 4.2.1.2). Catalysed by fumarate hydratase, class II: fumC (CVO_04605).
Step 6: Fumarate <=> Succinate. Quinone + Succinate <=> Hydroquinone + Fumarate (R02164, EC 1.3.5.1). Catalysed by succinate dehydrogenase flavoprotein subunit: sdhA (CVO_04010), CVO_09330; succinate dehydrogenase iron-sulfur subunit: CVO_04005; succinate dehydrogenase cytochrome b subunit: CVO_04000.
Step 7: Succinate <=> Succinyl-CoA. ATP + Succinate + CoA <=> ADP + Orthophosphate + Succinyl-CoA (R00405, EC 6.2.1.5). Catalysed by succinyl-CoA synthetase alpha subunit: sucD (CVO_04595); succinyl-CoA synthetase beta subunit: CVO_04600.
Step 8: Succinyl-CoA <=> 2-Oxoglutarate. 2 Reduced ferredoxin + Succinyl-CoA + CO2 + 2 H+ <=> 2 Oxidized ferredoxin + 2-Oxoglutarate + CoA (R01197, EC 1.2.7.11, 1.2.7.3). Catalysed by 2-oxoglutarate/2-oxoacid ferredoxin oxidoreductase subunit alpha: CVO_04585; 2-oxoglutarate/2-oxoacid ferredoxin oxidoreductase subunit beta: CVO_04580; 2-oxoglutarate ferredoxin oxidoreductase subunit delta: CVO_04590; 2-oxoglutarate ferredoxin oxidoreductase subunit gamma: oorC (CVO_04575).
Step 9: 2-Oxoglutarate <=> Isocitrate. Isocitrate + NADP+ <=> 2-Oxoglutarate + CO2 + NADPH + H+ (R00267, EC 1.1.1.42). Catalysed by isocitrate dehydrogenase: CVO_04615.
Step 10: Isocitrate <=> cis-Aconitate. Isocitrate <=> cis-Aconitate + H2O (R01900, EC 4.2.1.3). Catalysed by aconitate hydratase 2 / 2-methylisocitrate dehydratase: acnB (CVO_04645).
Step 11: cis-Aconitate <=> Citrate. Citrate <=> cis-Aconitate + H2O (R01325, EC 4.2.1.3). Catalysed by aconitate hydratase 2 / 2-methylisocitrate dehydratase: acnB.
Step 12: Citrate <=> (3S)-Citryl-CoA. Reaction R01322. No gene is listed for this step.
Step 13: (3S)-Citryl-CoA <=> Oxaloacetate + Acetyl-CoA. Reaction R00354. No gene is listed for this step.
Alternative to steps 12-13: Citrate <=> Acetyl-CoA. ATP + Citrate + CoA <=> ADP + Orthophosphate + Acetyl-CoA + Oxaloacetate (R00352, EC 2.3.3.8). Catalysed by ATP-citrate lyase alpha-subunit: CVO_07030; ATP-citrate lyase beta-subunit: CVO_07035.

[Reductive pentose phosphate cycle (Calvin cycle) (module M00165, partly present)]
Step 1: CO2 + D-Ribulose 1,5-bisphosphate <=> 3-Phospho-D-glycerate. Reaction R00024. No gene is listed for this step.
Step 2: 3-Phospho-D-glycerate <=> 3-Phospho-D-glyceroyl phosphate. ATP + 3-Phospho-D-glycerate <=> ADP + 3-Phospho-D-glyceroyl phosphate (R01512, EC 2.7.2.3). Catalysed by phosphoglycerate kinase: CVO_01570.
Step 3: 3-Phospho-D-glyceroyl phosphate <=> D-Glyceraldehyde 3-phosphate. D-Glyceraldehyde 3-phosphate + Orthophosphate + NAD+ <=> 3-Phospho-D-glyceroyl phosphate + NADH + H+ (R01061, EC 1.2.1.12). Catalysed by glyceraldehyde 3-phosphate dehydrogenase (phosphorylating): gap (CVO_01565).
Step 4: D-Glyceraldehyde 3-phosphate <=> Glycerone phosphate (R01015, EC 5.3.1.1). Catalysed by triosephosphate isomerase (TIM): CVO_01575.
Step 5: D-Glyceraldehyde 3-phosphate + Glycerone phosphate <=> D-Fructose 1,6-bisphosphate. D-Fructose 1,6-bisphosphate <=> Glycerone phosphate + D-Glyceraldehyde 3-phosphate (R01068, EC 4.1.2.13). Catalysed by fructose-bisphosphate aldolase, class II: CVO_07240.
Step 6: D-Fructose 1,6-bisphosphate <=> D-Fructose 6-phosphate. D-Fructose 1,6-bisphosphate + H2O <=> D-Fructose 6-phosphate + Orthophosphate (R00762, EC 3.1.3.11). Catalysed by fructose-1,6-bisphosphatase I: CVO_04520.
Step 7: D-Fructose 6-phosphate + D-Glyceraldehyde 3-phosphate <=> D-Erythrose 4-phosphate + D-Xylulose 5-phosphate. Reaction R01067 (tkt), as in step 1 of module M00007.
Step 8: D-Erythrose 4-phosphate + Glycerone phosphate <=> Sedoheptulose 1,7-bisphosphate. Sedoheptulose 1,7-bisphosphate <=> Glycerone phosphate + D-Erythrose 4-phosphate (R01829, EC 4.1.2.13). Catalysed by fructose-bisphosphate aldolase, class II: CVO_07240.
Step 9: From the product of step 7: D-Erythrose 4-phosphate + D-Fructose 6-phosphate <=> Sedoheptulose 7-phosphate + D-Glyceraldehyde 3-phosphate. Reaction R08575 (CVO_07435), as in step 2 of module M00007.
Step 10: From the product of step 8: Sedoheptulose 1,7-bisphosphate <=> Sedoheptulose 7-phosphate. Reaction R01845. No gene is listed for this step.
Step 11: Sedoheptulose 7-phosphate + D-Glyceraldehyde 3-phosphate <=> D-Ribose 5-phosphate + D-Xylulose 5-phosphate. Reaction R01641 (tkt), as in step 3 of module M00007.
Step 12: D-Ribose 5-phosphate <=> D-Ribulose 5-phosphate. Reaction R01056 (rpiB), as in step 5 of module M00007.
Step 13: From the product of step 11: D-Xylulose 5-phosphate <=> D-Ribulose 5-phosphate. Reaction R01529 (rpe), as in step 4 of module M00007.
Step 14: D-Ribulose 5-phosphate <=> D-Ribulose 1,5-bisphosphate. Reaction R01523. No gene is listed for this step.

[Pentose phosphate pathway (Pentose phosphate cycle) (module M00004, partly present)]
Step 1: beta-D-Glucose 6-phosphate <=> D-Glucono-1,5-lactone 6-phosphate. Reaction R02736 or R10907. No gene is listed for this step.
Step 2: D-Glucono-1,5-lactone 6-phosphate <=> 6-Phospho-D-gluconate. Reaction R02035. No gene is listed for this step.
Step 3: 6-Phospho-D-gluconate <=> D-Ribulose 5-phosphate. Reaction R01528 or R10221. No gene is listed for this step.
Step 4: D-Ribulose 5-phosphate <=> D-Xylulose 5-phosphate. Reaction R01529 (rpe), as in step 4 of module M00007.
Step 5: From the product of step 3: D-Ribulose 5-phosphate <=> D-Ribose 5-phosphate. Reaction R01056 (rpiB), as in step 5 of module M00007.
Step 6: D-Ribose 5-phosphate + D-Xylulose 5-phosphate <=> Sedoheptulose 7-phosphate + D-Glyceraldehyde 3-phosphate. Reaction R01641 (tkt), as in step 3 of module M00007.
Step 7: Sedoheptulose 7-phosphate + D-Glyceraldehyde 3-phosphate <=> D-Erythrose 4-phosphate + D-Fructose 6-phosphate. Reaction R08575 (CVO_07435), as in step 2 of module M00007.
Step 8: D-Erythrose 4-phosphate + D-Xylulose 5-phosphate <=> D-Fructose 6-phosphate + D-Glyceraldehyde 3-phosphate. Reaction R01067 (tkt), as in step 1 of module M00007.
Step 9: D-Fructose 6-phosphate <=> alpha-D-Glucose 6-phosphate. alpha-D-Glucose 6-phosphate <=> D-Fructose 6-phosphate (R13199, EC 5.3.1.9). Catalysed by glucose-6-phosphate isomerase: CVO_02655, CVO_04145.
Step 10: alpha-D-Glucose 6-phosphate <=> beta-D-Glucose 6-phosphate (R02739, EC 5.1.3.15, 5.3.1.9). Catalysed by glucose-6-phosphate 1-epimerase: CVO_09695; glucose-6-phosphate isomerase: CVO_02655, CVO_04145.

[Further reactions]
Acetyl-CoA <=> Malonyl-CoA. ATP + Acetyl-CoA + HCO3- <=> ADP + Orthophosphate + Malonyl-CoA (R00742, EC 6.4.1.2). Catalysed by acetyl-CoA carboxylase carboxyl transferase subunit alpha: accA (CVO_02085); acetyl-CoA carboxylase carboxyl transferase subunit beta: CVO_04980.
Isocitrate <=> Oxalosuccinate. Isocitrate + NADP+ <=> Oxalosuccinate + NADPH + H+ (R01899, EC 1.1.1.42). Catalysed by isocitrate dehydrogenase: CVO_04615.
Oxalosuccinate <=> 2-Oxoglutarate. Oxalosuccinate <=> 2-Oxoglutarate + CO2 (R00268, EC 1.1.1.42). Catalysed by isocitrate dehydrogenase: CVO_04615.
2-Oxoglutarate <=> L-Glutamate. L-Glutamate + NADP+ + H2O <=> 2-Oxoglutarate + Ammonia + NADPH + H+ (R00248, EC 1.4.1.13, 1.4.1.4). Catalysed by glutamate dehydrogenase (NADP+): CVO_02395, CVO_02560; glutamate synthase (NADPH) large chain: CVO_04990; glutamate synthase (NADPH) small chain: CVO_04985.
Glycine <=> L-Serine. 5,10-Methylenetetrahydrofolate + Glycine + H2O <=> Tetrahydrofolate + L-Serine (R00945, EC 2.1.2.1). Catalysed by glycine hydroxymethyltransferase: CVO_01120, CVO_03600.
2-Phospho-D-glycerate <=> Phosphoenolpyruvate. 2-Phospho-D-glycerate <=> Phosphoenolpyruvate + H2O (R00658, EC 4.2.1.11). Catalysed by enolase 1/2/3: eno (CVO_00200).
Phenylacetic acid <=> Phenylacetyl-CoA. ATP + Phenylacetic acid + CoA <=> AMP + Diphosphate + Phenylacetyl-CoA (R02539, EC 6.2.1.30). Catalysed by phenylacetate-CoA ligase: CVO_08820.
Acetate <=> Acetyl-CoA. ATP + Acetate + CoA <=> AMP + Diphosphate + Acetyl-CoA (R00235, EC 6.2.1.1). Catalysed by acetyl-CoA synthetase: acs (CVO_02755), acsA (CVO_04200).
CO2 <=> Formate. Formate + NADP+ <=> CO2 + NADPH + H+ (R00134, EC 1.17.1.10). Catalysed by formate dehydrogenase (NADP+) beta subunit: CVO_01175.
10-Formyltetrahydrofolate <=> 5,10-Methenyltetrahydrofolate. 5,10-Methenyltetrahydrofolate + H2O <=> 10-Formyltetrahydrofolate + H+ (R01655, EC 3.5.4.9). Catalysed by methylenetetrahydrofolate dehydrogenase (NADP+) / methenyltetrahydrofolate cyclohydrolase: folD (CVO_04290).
5,10-Methenyltetrahydrofolate <=> 5,10-Methylenetetrahydrofolate. 5,10-Methylenetetrahydrofolate + NADP+ <=> 5,10-Methenyltetrahydrofolate + NADPH (R01220, EC 1.5.1.5). Catalysed by methylenetetrahydrofolate dehydrogenase (NADP+) / methenyltetrahydrofolate cyclohydrolase: folD.
(2R)-3-Sulfolactate <=> 3-Sulfopyruvate. (2R)-3-Sulfolactate + NAD+ <=> 3-Sulfopyruvate + NADH + H+ (R07136, EC 1.1.1.37). Catalysed by malate dehydrogenase: mdh.
L-Aspartate <=> 4-Phospho-L-aspartate. ATP + L-Aspartate <=> ADP + 4-Phospho-L-aspartate (R00480, EC 2.7.2.4). Catalysed by aspartate kinase: CVO_01920.
4-Phospho-L-aspartate <=> L-Aspartate 4-semialdehyde. L-Aspartate 4-semialdehyde + Orthophosphate + NADP+ <=> 4-Phospho-L-aspartate + NADPH + H+ (R02291, EC 1.2.1.11). Catalysed by aspartate-semialdehyde dehydrogenase: CVO_06720.
D-Fructose 6-phosphate <=> D-Fructose 1,6-bisphosphate. ATP + D-Fructose 6-phosphate <=> ADP + D-Fructose 1,6-bisphosphate (R00756, EC 2.7.1.11). Catalysed by 6-phosphofructokinase 1: CVO_07095.
Oxaloacetate <=> Phosphoenolpyruvate. ATP + Oxaloacetate <=> ADP + Phosphoenolpyruvate + CO2 (R00341, EC 4.1.1.49). Catalysed by phosphoenolpyruvate carboxykinase (ATP): pckA (CVO_01710).
(S)-Malate <=> Pyruvate + CO2. (S)-Malate + NADP+ <=> Pyruvate + CO2 + NADPH + H+ (R00216, EC 1.1.1.40). Catalysed by malate dehydrogenase (oxaloacetate-decarboxylating)(NADP+): CVO_08405.
Sulfate <=> Adenylyl sulfate. ATP + Sulfate <=> Diphosphate + Adenylyl sulfate (R00529, EC 2.7.7.4). Catalysed by sulfate adenylyltransferase: CVO_02595.
Nitrite <=> Ammonia. Ammonia + 2 H2O + 6 Oxidized ferredoxin <=> Nitrite + 6 Reduced ferredoxin + 6 H+ (R00790, EC 1.7.7.1). Catalysed by ferredoxin-nitrite reductase: CVO_03760, CVO_06380.
Thiosulfate <=> Sulfate. Thiosulfate + 5 H2O + 8 Ferricytochrome c <=> 2 Sulfate + 8 Ferrocytochrome c + 10 H+ (R10151). Catalysed by sulfane dehydrogenase subunit SoxC: soxC (CVO_09755); sulfur-oxidizing protein SoxY: CVO_09765; sulfur-oxidizing protein SoxZ: soxZ (CVO_09770); S-disulfanyl-L-cysteine oxidoreductase SoxD: CVO_09760.
(Z)-But-2-ene-1,2,3-tricarboxylate <=> (2S,3R)-3-Hydroxybutane-1,2,3-tricarboxylate. (2S,3R)-3-Hydroxybutane-1,2,3-tricarboxylate <=> (Z)-But-2-ene-1,2,3-tricarboxylate + H2O (R04425, EC 4.2.1.99). Catalysed by aconitate hydratase 2 / 2-methylisocitrate dehydratase: acnB.
Glycolate <=> Glyoxylate. Glycolate + Oxygen <=> Glyoxylate + Hydrogen peroxide (R00475, EC 1.1.3.15). Catalysed by glycolate dehydrogenase FAD-linked subunit: CVO_07880; glycolate dehydrogenase iron-sulfur subunit: CVO_06885.
Glycolate <=> Glyoxylate. Glycolate + Acceptor <=> Glyoxylate + Reduced acceptor (R00476, EC 1.1.99.14). Catalysed by glycolate dehydrogenase FAD-linked subunit: CVO_07880; glycolate dehydrogenase iron-sulfur subunit: CVO_06885.
Pyruvate <=> Phosphoenolpyruvate. ATP + Pyruvate <=> ADP + Phosphoenolpyruvate (R00200, EC 2.7.1.40). Catalysed by pyruvate kinase: CVO_04140, pyk (CVO_09215).
Pyruvate <=> Acetyl-CoA. Pyruvate + CoA + NAD+ <=> Acetyl-CoA + CO2 + NADH + H+ (R00209, EC 1.2.1.104). Catalysed by pyruvate dehydrogenase E1 component subunit alpha: pdhA (CVO_04205); pyruvate dehydrogenase E1 component subunit beta: CVO_04210; dihydrolipoyl dehydrogenase: lpdA (CVO_04235); pyruvate dehydrogenase E2 component (dihydrolipoyllysine-residue acetyltransferase): CVO_04215.
L-Glutamate <=> L-Glutamine. 2 L-Glutamate + NADP+ <=> L-Glutamine + 2-Oxoglutarate + NADPH + H+ (R00114, EC 1.4.1.13). Catalysed by glutamate synthase (NADPH) large chain: CVO_04990; glutamate synthase (NADPH) small chain: CVO_04985.
2-Oxoglutarate <=> Succinyl-CoA. 2-Oxoglutarate + CoA + NAD+ <=> Succinyl-CoA + CO2 + NADH + H+ (R08549, EC 1.2.1.105). Catalysed by dihydrolipoyl dehydrogenase: lpdA.
L-Glutamate <=> L-Glutamyl-tRNA(Glu). tRNA(Glu) + L-Glutamate + ATP <=> L-Glutamyl-tRNA(Glu) + Diphosphate + AMP (R05578, EC 6.1.1.17). Catalysed by glutamyl-tRNA synthetase: CVO_04540, CVO_08850.
L-Glutamyl-tRNA(Glu) <=> (S)-4-Amino-5-oxopentanoate. L-Glutamyl-tRNA(Glu) + NADPH + H+ <=> (S)-4-Amino-5-oxopentanoate + tRNA(Glu) + NADP+ (R04109, EC 1.2.1.70). Catalysed by glutamyl-tRNA reductase: CVO_05710.
(S)-4-Amino-5-oxopentanoate <=> 5-Aminolevulinate. 5-Aminolevulinate <=> (S)-4-Amino-5-oxopentanoate (R02272, EC 5.4.3.8). Catalysed by glutamate-1-semialdehyde 2,1-aminomutase: hemL (CVO_04310).
5-Aminolevulinate <=> Porphobilinogen. 2 5-Aminolevulinate <=> Porphobilinogen + 2 H2O (R00036, EC 4.2.1.24). Catalysed by porphobilinogen synthase: hemB (CVO_07820).
Porphobilinogen <=> Hydroxymethylbilane. 4 Porphobilinogen + H2O <=> Hydroxymethylbilane + 4 Ammonia (R00084, EC 2.5.1.61). Catalysed by hydroxymethylbilane synthase: CVO_05690.
Hydroxymethylbilane <=> Uroporphyrinogen III. Hydroxymethylbilane <=> Uroporphyrinogen III + H2O (R03165, EC 4.2.1.75). Catalysed by uroporphyrinogen-III synthase: CVO_05195, CVO_07650.
Uroporphyrinogen III <=> Precorrin 2. 2 S-Adenosyl-L-methionine + Uroporphyrinogen III <=> 2 S-Adenosyl-L-homocysteine + Precorrin 2 (R03194, EC 2.1.1.107). Catalysed by uroporphyrin-III C-methyltransferase: cobA (CVO_00290).
3-Phospho-D-glycerate <=> 3-Phosphonooxypyruvate. 3-Phospho-D-glycerate + NAD+ <=> 3-Phosphonooxypyruvate + NADH + H+ (R01513, EC 1.1.1.95). Catalysed by D-3-phosphoglycerate dehydrogenase / 2-oxoglutarate reductase: CVO_05635.
D-Ribose 5-phosphate <=> 5-Phospho-alpha-D-ribose 1-diphosphate. ATP + D-Ribose 5-phosphate <=> AMP + 5-Phospho-alpha-D-ribose 1-diphosphate (R01049, EC 2.7.6.1). Catalysed by ribose-phosphate pyrophosphokinase: CVO_01980.
Glutaconyl-1-CoA <=> Crotonoyl-CoA. Glutaconyl-1-CoA <=> Crotonoyl-CoA + CO2 (R03028, EC 1.3.8.6, 7.2.4.5). Catalysed by carboxybiotin decarboxylase: CVO_03675.
L-Serine <=> O-Acetyl-L-serine. L-Serine + Acetyl-CoA <=> O-Acetyl-L-serine + CoA (R00586, EC 2.3.1.30). Catalysed by serine O-acetyltransferase: cysE (CVO_04775).
Hydrogen sulfide + O-Acetyl-L-serine <=> Acetate + L-Cysteine. O-Acetyl-L-serine + Hydrogen sulfide <=> L-Cysteine + Acetate (R00897, EC 2.5.1.47). Catalysed by cysteine synthase: cysK (CVO_07600).
L-Serine <=> 5,10-Methylenetetrahydromethanopterin. L-Serine + 5,6,7,8-Tetrahydromethanopterin <=> 5,10-Methylenetetrahydromethanopterin + Glycine + H2O (R09099, EC 2.1.2.1). Catalysed by glycine hydroxymethyltransferase: CVO_01120, CVO_03600.
2-Phospho-D-glycerate <=> 3-Phospho-D-glycerate (R01518, EC 5.4.2.12). Catalysed by 2,3-bisphosphoglycerate-independent phosphoglycerate mutase: CVO_02025.
alpha-D-Glucose 6-phosphate <=> beta-D-Fructose 6-phosphate (R02740, EC 5.3.1.9). Catalysed by glucose-6-phosphate isomerase: CVO_02655, CVO_04145.
4-Hydroxybenzoate <=> Phenol. 4-Hydroxybenzoate <=> Phenol + CO2 (R01238, EC 4.1.1.61). Catalysed by flavin prenyltransferase: CVO_04740.
Formate <=> CO2. Formate + NAD+ <=> H+ + CO2 + NADH (R00519, EC 1.17.1.9). Catalysed by formate dehydrogenase major subunit: CVO_00790.
L-Aspartate 4-semialdehyde <=> (2S,4S)-4-Hydroxy-2,3,4,5-tetrahydrodipicolinate. L-Aspartate 4-semialdehyde + Pyruvate <=> (2S,4S)-4-Hydroxy-2,3,4,5-tetrahydrodipicolinate + H2O (R10147, EC 4.3.3.7). Catalysed by 4-hydroxy-tetrahydrodipicolinate synthase: CVO_05185.
Ammonia <=> L-Glutamine. ATP + L-Glutamate + Ammonia <=> ADP + Orthophosphate + L-Glutamine (R00253, EC 6.3.1.2). Catalysed by glutamine synthetase: glnA (CVO_00855).
3'-Phosphoadenylyl sulfate <=> Adenylyl sulfate. 3'-Phosphoadenylyl sulfate + H2O <=> Adenylyl sulfate + Orthophosphate (R00508, EC 3.1.3.7). Catalysed by bifunctional oligoribonuclease and PAP phosphatase NrnA: CVO_06550.
Hydrogen sulfide <=> Polysulfide. n Hydrogen sulfide + n Quinone <=> Polysulfide + n Hydroquinone (R10152, EC 1.8.5.4). Catalysed by sulfide:quinone oxidoreductase: CVO_05505, CVO_06770, CVO_09655.
Thiosulfate <=> Hydrogen sulfide. Thiosulfate + Menaquinol <=> Sulfite + Hydrogen sulfide + Menaquinone (R10149, EC 1.8.5.5). Catalysed by thiosulfate reductase / polysulfide reductase chain A: CVO_09640.
D-Glucose 1-phosphate <=> UDP-glucose. UTP + D-Glucose 1-phosphate <=> Diphosphate + UDP-glucose (R00289, EC 2.7.7.9). Catalysed by UTP--glucose-1-phosphate uridylyltransferase: galU (CVO_02650).
UDP-glucose <=> UDP-glucuronate. UDP-glucose + H2O + 2 NAD+ <=> UDP-glucuronate + 2 NADH + 2 H+ (R00286, EC 1.1.1.22). Catalysed by UDPglucose 6-dehydrogenase: CVO_08605.
O-Phospho-L-serine <=> L-Serine. O-Phospho-L-serine + H2O <=> L-Serine + Orthophosphate (R00582, EC 3.1.3.3). Catalysed by phosphoserine phosphatase: serB (CVO_01860).
D-Fructose 1-phosphate <=> Glycerone phosphate. D-Fructose 1-phosphate <=> Glycerone phosphate + D-Glyceraldehyde (R02568, EC 4.1.2.13). Catalysed by fructose-bisphosphate aldolase, class II: CVO_07240.
D-Glucose 1-phosphate <=> alpha-D-Glucose 6-phosphate (R00959, EC 5.4.2.2). Catalysed by phosphomannomutase / phosphoglucomutase: CVO_06785.
Pyridoxamine <=> Pyridoxal. Pyridoxamine + H2O + Oxygen <=> Pyridoxal + Ammonia + Hydrogen peroxide (R01710, EC 1.4.3.5). Catalysed by pyridoxamine 5'-phosphate oxidase: pdxH (CVO_02055).
Pyridoxine <=> Pyridoxal. Pyridoxine + Oxygen <=> Pyridoxal + Hydrogen peroxide (R01711, EC 1.4.3.5). Catalysed by pyridoxamine 5'-phosphate oxidase: pdxH.
L-Homoserine <=> O-Phospho-L-homoserine. ATP + L-Homoserine <=> ADP + O-Phospho-L-homoserine (R01771, EC 2.7.1.39). Catalysed by homoserine kinase: CVO_06530.
O-Phospho-L-homoserine <=> L-Threonine. O-Phospho-L-homoserine + H2O <=> L-Threonine + Orthophosphate (R01466, EC 4.2.3.1). Catalysed by threonine synthase: CVO_05895.
L-Homoserine <=> L-Aspartate 4-semialdehyde. L-Homoserine + NAD+ <=> L-Aspartate 4-semialdehyde + NADH + H+ (R01773, EC 1.1.1.3). Catalysed by homoserine dehydrogenase: CVO_00785.
L-Homoserine <=> L-Aspartate 4-semialdehyde. L-Homoserine + NADP+ <=> L-Aspartate 4-semialdehyde + NADPH + H+ (R01775, EC 1.1.1.3). Catalysed by homoserine dehydrogenase: CVO_00785.
L-Homoserine <=> O-Succinyl-L-homoserine. Succinyl-CoA + L-Homoserine <=> CoA + O-Succinyl-L-homoserine (R01777, EC 2.3.1.46). Catalysed by homoserine O-acetyltransferase/O-succinyltransferase: CVO_06125.
N-Succinyl-LL-2,6-diaminoheptanedioate <=> LL-2,6-Diaminoheptanedioate. N-Succinyl-LL-2,6-diaminoheptanedioate + H2O <=> Succinate + LL-2,6-Diaminoheptanedioate (R02734, EC 3.5.1.18). Catalysed by succinyl-diaminopimelate desuccinylase: CVO_02775.
LL-2,6-Diaminoheptanedioate <=> meso-2,6-Diaminoheptanedioate (R02735, EC 5.1.1.7). Catalysed by diaminopimelate epimerase: CVO_00045.
meso-2,6-Diaminoheptanedioate <=> L-Lysine. meso-2,6-Diaminoheptanedioate <=> L-Lysine + CO2 (R00451, EC 4.1.1.20). Catalysed by diaminopimelate decarboxylase: lysA (CVO_07410).
L-Fuculose 1-phosphate <=> (S)-Lactaldehyde + Glycerone phosphate. L-Fuculose 1-phosphate <=> Glycerone phosphate + (S)-Lactaldehyde (R02262, EC 4.1.2.17). Catalysed by L-fuculose-phosphate aldolase: CVO_03470.
D-Allose 6-phosphate <=> D-Allulose 6-phosphate (R09030, EC 5.3.1.6). Catalysed by ribose 5-phosphate isomerase B: rpiB.
2,3,4,5-Tetrahydrodipicolinate <=> (2S,4S)-4-Hydroxy-2,3,4,5-tetrahydrodipicolinate. 2,3,4,5-Tetrahydrodipicolinate + NAD+ + H2O <=> (2S,4S)-4-Hydroxy-2,3,4,5-tetrahydrodipicolinate + NADH + H+ (R04198, EC 1.17.1.8). Catalysed by 4-hydroxy-tetrahydrodipicolinate reductase: CVO_00920.
2,3,4,5-Tetrahydrodipicolinate <=> (2S,4S)-4-Hydroxy-2,3,4,5-tetrahydrodipicolinate. 2,3,4,5-Tetrahydrodipicolinate + NADP+ + H2O <=> (2S,4S)-4-Hydroxy-2,3,4,5-tetrahydrodipicolinate + NADPH + H+ (R04199, EC 1.17.1.8). Catalysed by 4-hydroxy-tetrahydrodipicolinate reductase: CVO_00920.
2,3,4,5-Tetrahydrodipicolinate <=> N-Succinyl-2-L-amino-6-oxoheptanedioate. Succinyl-CoA + 2,3,4,5-Tetrahydrodipicolinate + H2O <=> CoA + N-Succinyl-2-L-amino-6-oxoheptanedioate (R04365, EC 2.3.1.117). Catalysed by 2,3,4,5-tetrahydropyridine-2,6-dicarboxylate N-succinyltransferase: CVO_04375.
N-Succinyl-LL-2,6-diaminoheptanedioate <=> N-Succinyl-2-L-amino-6-oxoheptanedioate. N-Succinyl-LL-2,6-diaminoheptanedioate + 2-Oxoglutarate <=> N-Succinyl-2-L-amino-6-oxoheptanedioate + L-Glutamate (R04475, EC 2.6.1.17). Catalysed by acetylornithine/N-succinyldiaminopimelate aminotransferase: CVO_03690.
2,4-Diamino-6-nitrotoluene <=> 2,4-Diamino-6-hydroxylaminotoluene (R08034, EC 1.12.99.6, 1.2.7.1). Catalysed by pyruvate ferredoxin oxidoreductase alpha subunit: CVO_00640; pyruvate ferredoxin oxidoreductase beta subunit: CVO_00645; pyruvate ferredoxin oxidoreductase delta subunit: CVO_00635; uptake hydrogenase small subunit: CVO_02790.
4-Nitrobenzoate <=> 4-Hydroxylaminobenzoate. 4-Nitrobenzoate + 2 NADPH + 2 H+ <=> 4-Hydroxylaminobenzoate + 2 NADP+ + H2O (R13557, EC 1.7.1.-). Catalysed by 4-nitrobenzoate reductase: CVO_04730.

[Modules complete in this genome]
Pentose phosphate pathway, non-oxidative phase, fructose-6P => ribose-5P (M00007)
Denitrification, nitrate => nitrogen (M00529)
Phosphate acetyltransferase-acetate kinase pathway, acetyl-CoA => acetate (M00579)
